One subsystem of 218140.0 (lanl/friendlyNets), a genome-scale metabolic model of Bifidobacterium psychraerophilum: 13 reactions and 10 genes.
The model file names no subsystems; reactions are grouped by the subsystem or pathway that their identifiers have in BiGG, VMH, KEGG or MetaCyc, so a group may be only a fragment of its pathway.

1. N6-Acetyl-LL-2,6-diaminoheptanedioate amidohydrolase, EC 3.5.1.47
   N-acetyl-LL-2,6-diaminopimelate + H2O <-> Acetate + LL-2,6-Diaminopimelate  (cytosol)
   Genes: KFI81638.1

2. LL-2,6-Diaminoheptanedioate 2-epimerase, EC 5.1.1.7
   LL-2,6-Diaminopimelate <-> meso-2,6-Diaminopimelate  (cytosol)
   Genes: KFI81623.1

3. meso-2,6-diaminoheptanedioate carboxy-lyase (L-lysine-forming), EC 4.1.1.20
   H+ + meso-2,6-Diaminopimelate -> CO2 + L-Lysine  (cytosol)
   Genes: KFI82067.1

4. UDP-N-acetylmuramoyl-L-alanyl-D-glutamate:(L)-meso-2,6-diaminoheptanedioate gamma-ligase (ADP-forming), EC 6.3.2.13
   ATP + meso-2,6-Diaminopimelate + UDP-N-acetylmuramoyl-L-alanyl-D-glutamate -> ADP + Phosphate + H+ + UDP-N-acetylmuramoyl-L-alanyl-D-gamma-glutamyl-meso-2-6-diaminopimelate  (cytosol)

5. UDP-N-acetylmuramoyl-L-alanyl-D-glutamyl-meso-2,6-diaminoheptanedioate:D-alanyl-D-alanine ligase(ADP-forming), EC 6.3.2.10, 6.3.2.15
   UDP-N-acetylmuramoyl-L-alanyl-D-gamma-glutamyl-meso-2-6-diaminopimelate + ATP + Ala-Ala -> ADP + Phosphate + H+ + UDP-N-acetylmuramoyl-L-alanyl-D-glutamyl-6-carboxy-L-lysyl-D-alanyl- D-alanine  (cytosol)
   Genes: KFI81532.1

6. N-Succinyl-LL-2,6-diaminoheptanedioate amidohydrolase, EC 3.5.1.18
   H2O + N-Succinyl-L-2,6-diaminopimelate <-> Succinate + LL-2,6-Diaminopimelate  (cytosol)
   Genes: KFI82074.1 or KFI82530.1

7. N-Succinyl-L-2,6-diaminoheptanedioate:2-oxoglutarate amino-transferase, EC 2.6.1.17
   N-Succinyl-L-2,6-diaminopimelate + 2-Oxoglutarate <-> N-Succinyl-L-2-amino-6-oxopimelate + L-Glutamate  (cytosol)
   Genes: KFI82152.1

8. L-aspartate-4-semialdehyde hydro-lyase [adding pyruvate and cyclizing; (2S,4S)-4-hydroxy-2,3,4,5-tetrahydrodipicolinate-forming], EC 4.3.3.7
   Pyruvate + L-Aspartate4-semialdehyde <-> (2S,4S)-4-Hydroxy-2,3,4,5-tetrahydrodipicolinate + H2O + H+  (cytosol)
   Genes: KFI80763.1

9. 2,3,4,5-tetrahydrodipicolinate:NADP+ 4-oxidoreductase
   H2O + NADP + tetrahydrodipicolinate <-> NADPH + H+ + (2S,4S)-4-Hydroxy-2,3,4,5-tetrahydrodipicolinate  (cytosol)
   Genes: KFI80764.1

10. 2,3,4,5-tetrahydrodipicolinate:NAD+ 4-oxidoreductase, EC 1.17.1.8
   H2O + NAD + tetrahydrodipicolinate <-> NADH + H+ + (2S,4S)-4-Hydroxy-2,3,4,5-tetrahydrodipicolinate  (cytosol)
   Genes: KFI80764.1

11. rxn03012, EC 3.5.99.-
   L-2-Amino-6-oxopimelate -> H2O + H+ + tetrahydrodipicolinate  (cytosol)

12. Succinyl-CoA:2,3,4,5-tetrahydropyridine-2,6-dicarboxylate N-succinyltransferase, EC 2.3.1.117
   tetrahydrodipicolinate + H2O + Succinyl-CoA -> CoA + N-Succinyl-L-2-amino-6-oxopimelate  (cytosol)
   Genes: KFI82332.1

13. 2,3,4,5-Tetrahydrodipicolinate:NADP+ oxidoreductase, EC 1.3.1.26
   NADP + tetrahydrodipicolinate <-> NADPH + H+ + Dihydrodipicolinate  (cytosol)
   Genes: KFI80764.1

Subsystem: Lysine biosynthesis